A KEGG organism pathway
Organism: Halomonas sp. GFAJ-1 (Prokaryotes > Bacteria > other Gammaproteobacteria > Halomonas)
The steps and any description are KEGG's general ones. This genome's genes are matched to them by orthology.

Reactions
- Adipyl-CoA => 5-Carboxy-2-pentenoyl-CoA. Adipyl-CoA + FAD <=> 5-Carboxy-2-pentenoyl-CoA + FADH2 (R06943, EC 1.3.99.-). Catalysed by acyl-CoA dehydrogenase: BB497_12980.
- 5-Carboxy-2-pentenoyl-CoA => (3S)-3-Hydroxyadipyl-CoA. 5-Carboxy-2-pentenoyl-CoA + H2O <=> (3S)-3-Hydroxyadipyl-CoA (R06942, EC 4.2.1.17). Catalysed by enoyl-CoA hydratase: BB497_05325; 3-hydroxyacyl-CoA dehydrogenase / enoyl-CoA hydratase / 3-hydroxybutyryl-CoA epimerase / enoyl-CoA isomerase: BB497_14595.
- (3S)-3-Hydroxyadipyl-CoA => 3-Oxoadipyl-CoA. (3S)-3-Hydroxyadipyl-CoA + NAD+ <=> 3-Oxoadipyl-CoA + NADH + H+ (R06941, EC 1.1.1.35). Catalysed by 3-hydroxyacyl-CoA dehydrogenase / enoyl-CoA hydratase / 3-hydroxybutyryl-CoA epimerase / enoyl-CoA isomerase: BB497_14595.

The pathway described above: Caprolactam degradation - Halomonas sp. GFAJ-1
KEGG pathway hag00930
Class: Metabolism > Xenobiotics biodegradation and metabolism
